# Pentose phosphate pathway - Neisseria meningitidis WUE 2594 (serogroup A)
KEGG pathway nmw00030
Organism: Neisseria meningitidis WUE 2594 (serogroup A) (Prokaryotes > Bacteria > Betaproteobacteria > Neisseria)
Projected from a reference pathway through KEGG orthologs, so not all of it need apply to this organism.
Class: Metabolism > Carbohydrate metabolism

The pentose phosphate pathway is a process of glucose turnover that produces NADPH as reducing equivalents and pentoses as essential parts of nucleotides. There are two different phases in the pathway. One is irreversible oxidative phase in which glucose-6P is converted to ribulose-5P by oxidative decarboxylation, and NADPH is generated. The other is reversible non-oxidative phase in which phosphorylated sugars are interconverted to generate xylulose-5P, ribulose-5P, and ribose-5P. Phosphoribosyl pyrophosphate (PRPP) formed from ribose-5P is an activated compound used in the biosynthesis of histidine and purine/pyrimidine nucleotides. This pathway map also shows the Entner-Doudoroff pathway where 6-P-gluconate is dehydrated and then cleaved into pyruvate and glyceraldehyde-3P.

Pentose phosphate pathway (Pentose phosphate cycle) (module M00004, complete in this genome):
Step 1: beta-D-Glucose 6-phosphate => D-Glucono-1,5-lactone 6-phosphate. beta-D-Glucose 6-phosphate + NADP+ <=> D-Glucono-1,5-lactone 6-phosphate + NADPH + H+ (R02736, EC 1.1.1.363, 1.1.1.49). Catalysed by glucose-6-phosphate 1-dehydrogenase: zwf (NMAA_1118). Alternatively: beta-D-Glucose 6-phosphate + NAD+ <=> D-Glucono-1,5-lactone 6-phosphate + NADH + H+ (R10907, EC 1.1.1.363). Catalysed by glucose-6-phosphate 1-dehydrogenase: zwf.
Step 2: D-Glucono-1,5-lactone 6-phosphate => 6-Phospho-D-gluconate. D-Glucono-1,5-lactone 6-phosphate + H2O <=> 6-Phospho-D-gluconate (R02035, EC 3.1.1.31). Catalysed by 6-phosphogluconolactonase: pgl (NMAA_1117).
Step 3: 6-Phospho-D-gluconate => D-Ribulose 5-phosphate. 6-Phospho-D-gluconate + NADP+ <=> D-Ribulose 5-phosphate + CO2 + NADPH + H+ (R01528, EC 1.1.1.44). Catalysed by 6-phosphogluconate dehydrogenase: gnd (NMAA_0015). Alternatively: 6-Phospho-D-gluconate + NAD+ <=> D-Ribulose 5-phosphate + CO2 + NADH + H+ (R10221, EC 1.1.1.343). Catalysed by 6-phosphogluconate dehydrogenase: gnd.
Step 4: D-Ribulose 5-phosphate <=> D-Xylulose 5-phosphate (R01529, EC 5.1.3.1). Catalysed by ribulose-phosphate 3-epimerase: rpe (NMAA_0957).
Step 5: From the product of step 3: D-Ribulose 5-phosphate <=> D-Ribose 5-phosphate. D-Ribose 5-phosphate <=> D-Ribulose 5-phosphate (R01056, EC 5.3.1.6). Catalysed by ribose 5-phosphate isomerase A: rpiA (NMAA_1205).
Step 6: D-Ribose 5-phosphate + D-Xylulose 5-phosphate <=> Sedoheptulose 7-phosphate + D-Glyceraldehyde 3-phosphate. Sedoheptulose 7-phosphate + D-Glyceraldehyde 3-phosphate <=> D-Ribose 5-phosphate + D-Xylulose 5-phosphate (R01641, EC 2.2.1.1). Catalysed by transketolase: tkt (NMAA_1166).
Step 7: Sedoheptulose 7-phosphate + D-Glyceraldehyde 3-phosphate <=> D-Erythrose 4-phosphate + D-Fructose 6-phosphate (R08575, EC 2.2.1.2). Catalysed by transaldolase: tal (NMAA_1578).
Step 8: D-Erythrose 4-phosphate + D-Xylulose 5-phosphate <=> D-Fructose 6-phosphate + D-Glyceraldehyde 3-phosphate. D-Fructose 6-phosphate + D-Glyceraldehyde 3-phosphate <=> D-Erythrose 4-phosphate + D-Xylulose 5-phosphate (R01067, EC 2.2.1.1). Catalysed by transketolase: tkt.
Step 9: D-Fructose 6-phosphate <=> alpha-D-Glucose 6-phosphate. alpha-D-Glucose 6-phosphate <=> D-Fructose 6-phosphate (R13199, EC 5.3.1.9). Catalysed by glucose-6-phosphate isomerase: pgi1 (NMAA_1114), pgi2 (NMAA_1655).
Step 10: alpha-D-Glucose 6-phosphate <=> beta-D-Glucose 6-phosphate (R02739, EC 5.3.1.9). Catalysed by glucose-6-phosphate isomerase: pgi1, pgi2.

Entner-Doudoroff pathway, glucose-6P => glyceraldehyde-3P + pyruvate (module M00008, complete in this genome):
Step 1: beta-D-Glucose 6-phosphate => D-Glucono-1,5-lactone 6-phosphate. Reaction R02736 (zwf), as in step 1 of module M00004.
Step 2: D-Glucono-1,5-lactone 6-phosphate => 6-Phospho-D-gluconate. Reaction R02035 (pgl), as in step 2 of module M00004.
Step 3: 6-Phospho-D-gluconate => 2-Dehydro-3-deoxy-6-phospho-D-gluconate. 6-Phospho-D-gluconate <=> 2-Dehydro-3-deoxy-6-phospho-D-gluconate + H2O (R02036, EC 4.2.1.12). Catalysed by phosphogluconate dehydratase: edd (NMAA_1119).
Step 4: 2-Dehydro-3-deoxy-6-phospho-D-gluconate <=> D-Glyceraldehyde 3-phosphate + Pyruvate (R05605, EC 4.1.2.14). Catalysed by 2-dehydro-3-deoxyphosphogluconate aldolase / (4S)-4-hydroxy-2-oxoglutarate aldolase: eda (NMAA_1120).

Further reactions:
* D-Fructose 1,6-bisphosphate <=> D-Glyceraldehyde 3-phosphate. D-Fructose 1,6-bisphosphate <=> Glycerone phosphate + D-Glyceraldehyde 3-phosphate (R01068, EC 4.1.2.13). Catalysed by fructose-bisphosphate aldolase, class II: fba (NMAA_0281).
* D-Ribose 5-phosphate <=> 5-Phospho-alpha-D-ribose 1-diphosphate. ATP + D-Ribose 5-phosphate <=> AMP + 5-Phospho-alpha-D-ribose 1-diphosphate (R01049, EC 2.7.6.1). Catalysed by ribose-phosphate pyrophosphokinase: prs (NMAA_0700).
* D-Fructose 1,6-bisphosphate => D-Fructose 6-phosphate. D-Fructose 1,6-bisphosphate + H2O <=> D-Fructose 6-phosphate + Orthophosphate (R00762, EC 3.1.3.11). Catalysed by fructose-1,6-bisphosphatase I: fbp (NMAA_0826).
* alpha-D-Glucose 6-phosphate <=> beta-D-Fructose 6-phosphate (R02740, EC 5.3.1.9). Catalysed by glucose-6-phosphate isomerase: pgi1, pgi2.
* D-Gluconic acid => 6-Phospho-D-gluconate. ATP + D-Gluconic acid <=> ADP + 6-Phospho-D-gluconate (R01737, EC 2.7.1.12). Catalysed by gluconokinase: NMAA_0128.
* alpha-D-Ribose 1-phosphate <=> D-Ribose 5-phosphate (R01057, EC 5.4.2.2). Catalysed by phosphomannomutase / phosphoglucomutase: pgm (NMAA_0620).

Modules complete in this genome:
* Pentose phosphate pathway (Pentose phosphate cycle) (M00004)
* PRPP biosynthesis, ribose-5P => PRPP (M00005)
* Pentose phosphate pathway, oxidative phase, glucose-6P => ribulose-5P (M00006)
* Pentose phosphate pathway, non-oxidative phase, fructose-6P => ribose-5P (M00007)
* Entner-Doudoroff pathway, glucose-6P => glyceraldehyde-3P + pyruvate (M00008)
